Lactobacillus aviarius strain UMNLAv9 (Tjmoutinho/Lactobacillus): D-Glutamine and D-glutamate metabolism
Organism: Ligilactobacillus aviarius
3 reactions and 2 genes.
The model file names no subsystems; reactions are grouped by the subsystem or pathway that their identifiers have in BiGG, VMH, KEGG or MetaCyc, so a group may be only a fragment of its pathway.

reaction | equation | compartment | EC | gene rule | PMID
rxn00193_c: glutamate racemase | L-Glutamate <=> D-Glutamate | cytosol | 5.1.1.3 | 1606__SBML_DOT3SBML_DOT__peg_._861 | -
rxn02008_c: UDP-N-acetylmuramoyl-L-alanine:D-glutamate ligase(ADP-forming) | ATP + D-Glutamate + UDP-N-acetylmuramoyl-L-alanine => ADP + Phosphate + H+ + UDP-N-acetylmuramoyl-L-alanyl-D-glutamate | cytosol | 6.3.2.9 | 1606__SBML_DOT3SBML_DOT__peg_._888 | -
rxn02286_c: UDP-N-acetylmuramate:L-alanine ligase (ADP-forming) | ATP + L-Alanine + UDP-MurNAc => ADP + Phosphate + H+ + UDP-N-acetylmuramoyl-L-alanine | cytosol | 6.3.2.8 | - | -

Genes: 1606__SBML_DOT3SBML_DOT__peg_._888, 1606__SBML_DOT3SBML_DOT__peg_._861